One subsystem of SRR9219946.asm1 (Gibbons-Lab/2021_microbiome_course_data), a genome-scale metabolic model of an organism or community that the file does not name: 3 reactions and 4 genes.
The model file names no subsystems; reactions are grouped by the subsystem or pathway that their identifiers have in BiGG, VMH, KEGG or MetaCyc, so a group may be only a fragment of its pathway.

1. Glutathione peroxidase, EC 1.11.1.9
   2 Reduced glutathione + Hydrogen peroxide => Oxidized glutathione + 2 H2O  (extracellular space)
   Genes: k141_60_100

2. Glutathione peridoxase, EC 1.11.1.9
   2 Reduced glutathione + Hydrogen peroxide => Oxidized glutathione + 2 H2O  (cytosol)
   Genes: k141_60_100 or k141_60_44 or k141_66_183

3. Glutathione hydralase (periplasmic), EC 3.4.19.13
   Reduced glutathione + H2O => Cys Gly + L-Glutamate  (cytosol)
   Genes: k141_53_107

Genes: k141_60_100, k141_60_44, k141_66_183, k141_53_107

Subsystem: Glutathione metabolism